One subsystem of 1650661.0 (lanl/friendlyNets), a genome-scale metabolic model of Clostridium phoceensis: 3 reactions and 4 genes.
The model file names no subsystems; reactions are grouped by the subsystem or pathway that their identifiers have in BiGG, VMH, KEGG or MetaCyc, so a group may be only a fragment of its pathway.

1. UDP-N-acetylmuramate:L-alanine ligase (ADP-forming), EC 6.3.2.8
   UDP-MurNAc + ATP + L-Alanine => UDP-N-acetylmuramoyl-L-alanine + ADP + Phosphate + H+  (cytosol)
   Genes: WP_272867236.1 or WP_242850364.1

2. UDP-N-acetylmuramoyl-L-alanine:D-glutamate ligase(ADP-forming), EC 6.3.2.9
   D-Glutamate + ATP + UDP-N-acetylmuramoyl-L-alanine => ADP + Phosphate + H+ + UDP-N-acetylmuramoyl-L-alanyl-D-glutamate  (cytosol)
   Genes: WP_050624640.1

3. glutamate racemase, EC 5.1.1.3
   L-Glutamate <=> D-Glutamate  (cytosol)
   Genes: WP_050623469.1

Genes: WP_272867236.1, WP_242850364.1, WP_050624640.1, WP_050623469.1

Subsystem: D-Glutamine and D-glutamate metabolism